One subsystem of Lactobacillus acetotolerans strain UBA5347 (Tjmoutinho/Lactobacillus), a genome-scale metabolic model of Lactobacillus acetotolerans: 7 reactions and 7 genes.
The model file names no subsystems; reactions are grouped by the subsystem or pathway that their identifiers have in BiGG, VMH, KEGG or MetaCyc, so a group may be only a fragment of its pathway.

1. Succinate-semialdehyde:NADP+ oxidoreductase, EC 1.2.1.16, 1.2.1.79
   H2O + NADP + 4-Oxobutanoate → NADPH + Succinate + 2 H+  (cytosol)
   Genes: 1600_._20_._peg_._1216

2. N-Acetyl-L-aspartate amidohydrolase, EC 3.5.1.15
   H2O + N-Acetyl-L-aspartate ⇌ Acetate + L-Aspartate  (cytosol)
   Genes: 1600_._20_._peg_._576

3. L-aspartate:L-glutamine amido-ligase (AMP-forming), EC 6.3.5.4
   H2O + ATP + L-Aspartate + L-Glutamine → PPi + AMP + L-Glutamate + 2 H+ + L-Asparagine  (cytosol)
   Genes: 1600_._20_._peg_._442

4. L-Glutamate:ammonia ligase (ADP-forming), EC 6.3.1.2
   ATP + NH3 + L-Glutamate → ADP + Phosphate + L-Glutamine + H+  (cytosol)
   Genes: 1600_._20_._peg_._1380

5. L-Aspartate:ammonia ligase (AMP-forming), EC 6.3.1.1, 6.3.5.4
   ATP + NH3 + L-Aspartate → PPi + AMP + 2 H+ + L-Asparagine  (cytosol)
   Genes: 1600_._20_._peg_._341

6. Succinate-semialdehyde:NAD+ oxidoreductase, EC 1.2.1.16, 1.2.1.24
   H2O + NAD + 4-Oxobutanoate → NADH + Succinate + 2 H+  (cytosol)
   Genes: 1600_._20_._peg_._1216

7. Carbon-dioxide:ammonia ligase (ADP-forming,carbamate-phosphorylating), EC 6.3.4.16, 6.3.4.16-
   H2O + 2 ATP + CO2 + NH3 ⇌ 2 ADP + Phosphate + 3 H+ + Carbamoylphosphate  (cytosol)
   Genes: 1600_._20_._peg_._447 or 1600_._20_._peg_._51

Genes: 1600_._20_._peg_._1216, 1600_._20_._peg_._442, 1600_._20_._peg_._576, 1600_._20_._peg_._341, 1600_._20_._peg_._1380, 1600_._20_._peg_._447, 1600_._20_._peg_._51

Subsystem: Alanine, aspartate and glutamate metabolism